filtered-Reactions.tbl (DriesClose/Validation-PaRMMoSaHN): glycerol degradation I
Organism: an organism or community that the file does not name
8 reactions and 3 genes.

- ATP + Glycerol → H+ + ADP + Glycerol-3-phosphate in the cytosol. ATP:glycerol 3-phosphotransferase (EC 2.7.1.30), encoded by KDHFCO_05765 or KDHFCO_12840.
- Glycerol-3-phosphate + Menaquinone 7 → Glycerone-phosphate + mql7 in the cytosol. glycerol-3-phosphate dehydrogenase (menaquinone 7) (EC 1.1.5.3), encoded by KDHFCO_05760.
- Glycerol-3-phosphate + Ubiquinone-8 → Glycerone-phosphate + Ubiquinol-8 in the cytosol. sn-glycerol 3-phosphate:ubiquinone-8 oxidoreductase (EC 1.1.5.3), encoded by KDHFCO_05760.
- Glycerol-3-phosphate + Menaquinone 8 → Glycerone-phosphate + Menaquinol 8 in the cytosol. glycerol-3-phosphate dehydrogenase (menaquinone-8) (EC 1.1.5.3), encoded by KDHFCO_05760.
- Glycerol-3-phosphate + 2-Demethylmenaquinone 8 → Glycerone-phosphate + 2-Demethylmenaquinol 8 in the cytosol. anaerobic glycerol-3-phosphate dehydrogenase (EC 1.1.5.3), encoded by KDHFCO_05760.
- Glycerol-3-phosphate + methylmenaquinone 7 → Glycerone-phosphate + methymenaquinol 7 in the cytosol. glycerol-3-phosphate dehydrogenase (methylmenaquinone 7) (EC 1.1.5.3), encoded by KDHFCO_05760.
- Glycerol-3-phosphate + Q → Glycerone-phosphate + QH2 in the cytosol. sn-glycerol 3-phosphate:ubiquinone oxidoreductase (EC 1.1.5.3), encoded by KDHFCO_05760.
- Glycerol-3-phosphate + Chinone → Glycerone-phosphate + Quinol in the cytosol. sn-glycerol 3-phosphate:quinone oxidoreductase (EC 1.1.5.3), encoded by KDHFCO_05760.